Pathway: Citrate cycle (TCA cycle) - Cupriavidus sp. P-10
KEGG pathway cupp00020
Organism: Cupriavidus sp. P-10 (Prokaryotes > Bacteria > Betaproteobacteria > Cupriavidus)
The steps and any description are KEGG's general ones. This genome's genes are matched to them by orthology.
Only part of this genome's gene assignments is listed here.
Class: Metabolism > Carbohydrate metabolism

The citrate cycle (TCA cycle, Krebs cycle) is an important aerobic pathway for the final steps of the oxidation of carbohydrates and fatty acids. The cycle starts with acetyl-CoA, the activated form of acetate, derived from glycolysis and pyruvate oxidation for carbohydrates and from beta oxidation of fatty acids. The two-carbon acetyl group in acetyl-CoA is transferred to the four-carbon compound of oxaloacetate to form the six-carbon compound of citrate. In a series of reactions two carbons in citrate are oxidized to CO2 and the reaction pathway supplies NADH for use in the oxidative phosphorylation and other metabolic processes. The pathway also supplies important precursor metabolites including 2-oxoglutarate. At the end of the cycle the remaining four-carbon part is transformed back to oxaloacetate. According to the genome sequence data, many organisms seem to lack genes for the full cycle, but contain genes for specific segments.

Citrate cycle, second carbon oxidation, 2-oxoglutarate => oxaloacetate (module M00011, complete in this genome)
1. 2-Oxoglutarate + Enzyme N6-(lipoyl)lysine => [Dihydrolipoyllysine-residue succinyltransferase] S-succinyldihydrolipoyllysine. Reaction R00621 then R03316 or R01700.
2. [Dihydrolipoyllysine-residue succinyltransferase] S-succinyldihydrolipoyllysine <=> Succinyl-CoA + Enzyme N6-(dihydrolipoyl)lysine. Succinyl-CoA + Enzyme N6-(dihydrolipoyl)lysine <=> CoA + [Dihydrolipoyllysine-residue succinyltransferase] S-succinyldihydrolipoyllysine (R02570, EC 2.3.1.61). Catalysed by 2-oxoglutarate dehydrogenase E2 component (dihydrolipoamide succinyltransferase): odhB (CTP10_R20220).
3. Enzyme N6-(dihydrolipoyl)lysine <=> Enzyme N6-(lipoyl)lysine. Enzyme N6-(dihydrolipoyl)lysine + NAD+ <=> Enzyme N6-(lipoyl)lysine + NADH + H+ (R07618, EC 1.8.1.4). Catalysed by dihydrolipoyl dehydrogenase: CTP10_R43770, CTP10_R66140.
4. Succinyl-CoA <=> Succinate. ATP + Succinate + CoA <=> ADP + Orthophosphate + Succinyl-CoA (R00405, EC 6.2.1.5). Catalysed by succinyl-CoA synthetase alpha subunit: sucD (CTP10_R05080); succinyl-CoA synthetase beta subunit: sucC (CTP10_R05070).
5. Succinate <=> Fumarate. Quinone + Succinate <=> Hydroquinone + Fumarate (R02164, EC 1.3.5.1). Catalysed by succinate dehydrogenase iron-sulfur subunit: CTP10_R15710; succinate dehydrogenase cytochrome b subunit: sdhC (CTP10_R15740), sdhC (CTP10_R23090); succinate dehydrogenase membrane anchor subunit: sdhD (CTP10_R15730), sdhD (CTP10_R23080); succinate dehydrogenase flavoprotein subunit: CTP10_R60550; succinate dehydrogenase iron-sulfur subunit: CTP10_R60520; succinate dehydrogenase subunit C: CTP10_R60530; succinate dehydrogenase subunit D: CTP10_R60540.
6. Fumarate <=> (S)-Malate. Reaction R01082.
7. (S)-Malate => Oxaloacetate. Reaction R00342 or R00361.

Citrate cycle, first carbon oxidation, oxaloacetate => 2-oxoglutarate (module M00010, complete in this genome)
1. Oxaloacetate + Acetyl-CoA <=> Citrate. Citrate + CoA <=> Acetyl-CoA + H2O + Oxaloacetate (R00351, EC 2.3.3.1, 2.3.3.5). Catalysed by citrate synthase: CTP10_R16460, CTP10_R48980; 2-methylcitrate synthase: prpC (CTP10_R17040), prpC (CTP10_R23130).
2. Citrate <=> Isocitrate. Citrate <=> cis-Aconitate + H2O (R01325, EC 4.2.1.3). Catalysed by aconitate hydratase 2 / 2-methylisocitrate dehydratase: acnB (CTP10_R38160); aconitate hydratase A / 2-methylisocitrate dehydratase: acnA (CTP10_R14920), acnA (CTP10_R23150). Then: Isocitrate <=> cis-Aconitate + H2O (R01900, EC 4.2.1.3). Catalysed by aconitate hydratase 2 / 2-methylisocitrate dehydratase: acnB; aconitate hydratase A / 2-methylisocitrate dehydratase: acnA. Alternatively: Citrate <=> Isocitrate (R01324, EC 4.2.1.3). Catalysed by aconitate hydratase 2 / 2-methylisocitrate dehydratase: acnB; aconitate hydratase A / 2-methylisocitrate dehydratase: acnA.
3. Isocitrate => 2-Oxoglutarate. Reaction R01899 then R00268 or R00267 or R00709.

Further reactions
* Pyruvate + Thiamin diphosphate => 2-(alpha-Hydroxyethyl)thiamine diphosphate. Pyruvate + Thiamin diphosphate <=> 2-(alpha-Hydroxyethyl)thiamine diphosphate + CO2 (R00014, EC 1.2.4.1). Catalysed by pyruvate dehydrogenase E1 component: aceE (CTP10_R11920), mdeB (CTP10_R37190), mdeB (CTP10_R60970), aceE (CTP10_R62480).
* 2-(alpha-Hydroxyethyl)thiamine diphosphate + Enzyme N6-(lipoyl)lysine <=> [Dihydrolipoyllysine-residue acetyltransferase] S-acetyldihydrolipoyllysine + Thiamin diphosphate (R03270, EC 1.2.4.1). Catalysed by pyruvate dehydrogenase E1 component: aceE, mdeB.

Modules complete in this genome
* Citrate cycle, first carbon oxidation, oxaloacetate => 2-oxoglutarate (M00010)
* Citrate cycle, second carbon oxidation, 2-oxoglutarate => oxaloacetate (M00011)
* Gluconeogenesis, oxaloacetate => fructose-6P (M00003)
* Methylcitrate cycle (M00982)
